Fructose and mannose metabolism in an organism or community that the file does not name
Subsystem of OcolligataOC4 (maureencarey/paradigm), a genome-scale metabolic model of an organism or community that the file does not name. It holds 3 reactions and 2 genes.
The model file names no subsystems; reactions are grouped by the subsystem or pathway that their identifiers have in BiGG, VMH, KEGG or MetaCyc, so a group may be only a fragment of its pathway.

1. Mannose 1 phosphate guanylyltransferase, EC 2.7.7.13
   GTP + H+ + D-Mannose 1-phosphate → GDP-D-mannose + Diphosphate  (cytosol)
   Genes: M896_120560-t26_1-p1

2. D sorbitol reductase, EC 1.1.1.21
   D-Glucose + H+ + NADPH → NADP+ + D-Sorbitol  (cytosol)
   Genes: M896_010870-t26_1-p1

3. D Fructose 1 phosphate D glyceraldehyde 3 phosphate lyase, EC 4.1.2.13
   D-Fructose 1-phosphate → Dihydroxyacetone phosphate + D-Glyceraldehyde  (cytosol)